Path2Models BMID000000142288: Cyanoamino acid metabolism
Organism: Riemerella anatipestifer RA-CH-1
5 reactions and 5 genes.
The model assigns no subsystems; reactions are grouped by the KEGG pathway of their KEGG reaction, so a group may be only a fragment of its pathway. Arrows are two-way because the pipeline did not curate directions.

reaction | equation | compartment | EC | gene rule | PMID
MNXR2619_i: 5,10-Methylenetetrahydrofolate:glycine hydroxymethyltransferase | (6R)-5,10-methylenetetrahydrofolate + H2O + glycine <-> L-serine + (6S)-5,6,7,8-tetrahydrofolate | intracellular | 2.1.2.1 | B739_1121 or B739_1911 | -
MNXR41383_i: (5-Glutamyl)-peptide:amino-acid 5-glutamyltransferase | H2O + gamma-Glutamyl-beta-cyanoalanine <-> H(+) + 3-cyano-L-alaninate + L-glutamate | intracellular | 2.3.2.2 | B739_1860 | -
MNXR59575_i: gamma-Glutamyl-beta-aminopropiononitrile amidohydrolase | H2O + gamma-glutamyl-beta-aminopropiononitrile <-> β-aminopropionitrile + L-glutamate | intracellular | 2.3.2.2 | B739_1860 | -
MNXR842_i: L-Asparagine amidohydrolase | NH4(+) + L-aspartate(1-) <-> L-asparagine zwitterion + H2O | intracellular | 3.5.1.1, 3.5.1.38, 3.5.5.4 | B739_1567 or B739_1894 | -
MNXR844_i: L-aspartate:ammonia ligase (AMP-forming) | H(+) + diphosphate(3-) + AMP + L-asparagine zwitterion <-> NH4(+) + ATP + L-aspartate(1-) | intracellular | 6.3.1.1, 6.3.5.4 | B739_1567 or B739_1894 | -